A KEGG organism pathway
Organism: Variovorax sp. YR566 (Prokaryotes > Bacteria > Betaproteobacteria > Variovorax)
Projected from a reference pathway through KEGG orthologs, so not all of it need apply to this organism.
Only part of this genome's gene assignments is listed here.

[Reaction sequence 1 (genes listed for only part of it)]
(1) L-Methionine => S-Adenosyl-L-methionine. Orthophosphate + Diphosphate + S-Adenosyl-L-methionine <=> ATP + L-Methionine + H2O (R00177, EC 2.5.1.6). Catalysed by S-adenosylmethionine synthetase: metK (ACTG4X_07900).
(2) S-Adenosyl-L-methionine => S-Adenosyl-L-homocysteine. Reaction R04858.
(3) S-Adenosyl-L-homocysteine => L-Homocysteine. S-Adenosyl-L-homocysteine + H2O <=> Adenosine + L-Homocysteine (R00192, EC 3.13.2.1). Catalysed by adenosylhomocysteinase: ahcY (ACTG4X_31055).
(4) L-Serine + L-Homocysteine => L-Cystathionine. Reaction R01290.

[Further reactions]
  Tetrahydrofolate <=> 5,10-Methylenetetrahydrofolate. [Protein]-S8-aminomethyldihydrolipoyllysine + Tetrahydrofolate <=> Dihydrolipoylprotein + 5,10-Methylenetetrahydrofolate + Ammonia (R04125, EC 2.1.2.10). Catalysed by glycine cleavage system T protein (aminomethyltransferase): gcvT (ACTG4X_21655).
  5,10-Methenyltetrahydrofolate => Folinic acid. Folinic acid <=> 5,10-Methenyltetrahydrofolate + H2O (R02300, EC 2.1.2.10). Catalysed by glycine cleavage system T protein (aminomethyltransferase): gcvT.
  10-Formyltetrahydrofolate => Tetrahydrofolate. 10-Formyltetrahydrofolate + H2O <=> Formate + Tetrahydrofolate (R00944, EC 3.5.1.10). Catalysed by formyltetrahydrofolate deformylase: purU (ACTG4X_25260), purU (ACTG4X_31735).
  10-Formyltetrahydrofolate <=> Tetrahydrofolate. 10-Formyltetrahydrofolate + 1-(5'-Phosphoribosyl)-5-amino-4-imidazolecarboxamide <=> Tetrahydrofolate + 1-(5'-Phosphoribosyl)-5-formamido-4-imidazolecarboxamide (R04560, EC 2.1.2.3). Catalysed by phosphoribosylaminoimidazolecarboxamide formyltransferase / IMP cyclohydrolase: purH (ACTG4X_30665).

[Other genes on the map]
  lpdA (ACTG4X_14790): dihydrolipoyl dehydrogenase [K00382; EC 1.8.1.4]
  lpdA (ACTG4X_14840): dihydrolipoyl dehydrogenase [K00382; EC 1.8.1.4]

This pathway is One carbon pool by folate - Variovorax sp. YR566.
KEGG pathway vay00670
Class: Metabolism > Metabolism of cofactors and vitamins
